Cricetulus griseus (cnapy-org/metabolic-pathway-maps): EICOSANOID METABOLISM (part 2 of 2)
Organism: Cricetulus griseus
244 reactions and 60 genes.

113. RE3340 (RE3340C)
   3(S),12(S)-dihydroxy-5-oxo-eicosa-8E,10E,14Z-trienoyl-CoA + Nicotinamide adenine dinucleotide <-> 3,5-dioxo-12(S)-hydroxy-eicosa-8E,10E,14Z-trienoyl-CoA + H+ + Nicotinamide adenine dinucleotide - reduced  (cytosol)
   Genes: Hsd17b10

114. RE3343 (RE3343C)
   3-oxo-10(S)-hydroxy-octadeca-6E,8E,12Z-trienoyl-CoA + H2O <-> 3-oxo-10(S)-hydroxy-octadeca-6E,8E,12Z-trienoate + Coenzyme A + H+  (cytosol)
   Genes: Baat

115. RE3434 (RE3434R)
   10,11-dihydro-12-epi-leukotriene B4 + H+ + Nicotinamide adenine dinucleotide phosphate - reduced + O2 -> 20-OH-10,11-dihydro-leukotriene B4 + H2O + Nicotinamide adenine dinucleotide phosphate  (endoplasmic reticulum)

116. RE3436 (RE3436R)
   20-OH-10,11-dihydro-leukotriene B4 + H+ + Nicotinamide adenine dinucleotide phosphate - reduced + O2 -> 10,11-dihydro-20-dihydroxy-LTB4 + H2O + Nicotinamide adenine dinucleotide phosphate  (endoplasmic reticulum)

117. RE3435 (RE3435R)
   10,11-dihydro-20-dihydroxy-LTB4 + H+ + Nicotinamide adenine dinucleotide phosphate - reduced + O2 -> 10,11-dihydro-20-trihydroxy-leukotriene B4 + H2O + Nicotinamide adenine dinucleotide phosphate  (endoplasmic reticulum)

118. RE3444 (RE3444C)
   3(S),10(R)-OH-octadeca-6-trans-4,12-cis-trienoyl-CoA + H2O <-> 3(S),10(R)-OH-octadeca-6-trans-4,12-cis-trienoate + Coenzyme A + H+  (cytosol)
   Genes: Baat

119. RE3446 (RE3446R)
   10,11-dihydro-12-epi-leukotriene B4 + ATP + Coenzyme A <-> 10,11-dihydro-LTB4-CoA + AMP + Diphosphate  (endoplasmic reticulum)
   Genes: Slc27a2 or Acsl1 or Acsl6 or Acsl3 or Acsl4 or Acsl5

120. RE3448 (RE3448C)
   3(S),5(S),12(R)-trihydroxy-eicosa-8-trans-6,14-cis-trienoyl-CoA + Nicotinamide adenine dinucleotide <-> 3-oxo-5(S),12(R)-dihydroxy-eicosa-8-trans-6,14-cis-trienoyl-CoA + H+ + Nicotinamide adenine dinucleotide - reduced  (cytosol)
   Genes: Hsd17b10

121. RE3485 (RE3485N)
   O2 + Tmndnc c -> 5-hydroperoxy-EPA  (nucleus)
   Genes: Alox5

122. RE3488 (RE3488N)
   O2 + Tmndnc c -> 15(R)-hydroperoxy-EPE  (nucleus)
   Genes: Ptgs2

123. RE3488 (RE3488R)
   O2 + Tmndnc c -> 15(R)-hydroperoxy-EPE  (endoplasmic reticulum)
   Genes: Ptgs2

124. RE3496 (RE3496N)
   PGH3 <-> Prostaglandin E3  (nucleus)

125. RE3498 (RE3498N)
   15(R)-HEPE + O2 -> 5(S),6(S)-epoxy-15(R)-HEPE + H2O  (nucleus)
   Genes: Alox5

126. RE3500 (RE3500C)
   5(S),6(S)-epoxy-15(R)-HEPE + H2O <-> 15-epi-lipoxin B5  (cytosol)
   Genes: Ephx2

127. RE3500 (RE3500X)
   5(S),6(S)-epoxy-15(R)-HEPE + H2O <-> 15-epi-lipoxin B5  (peroxisome/glyoxysome)
   Genes: Ephx2

128. RE3501 (RE3501C)
   5(S),6(S)-epoxy-15(R)-HEPE + H2O <-> 15-epi-lipoxin A5  (cytosol)
   Genes: Ephx2

129. RE3501 (RE3501X)
   5(S),6(S)-epoxy-15(R)-HEPE + H2O <-> 15-epi-lipoxin A5  (peroxisome/glyoxysome)
   Genes: Ephx2

130. RE3502 (RE3502X)
   5-HEPE; 5-hydroxyeicosapentaenoate + Nicotinamide adenine dinucleotide phosphate <-> 5-oxo-EPE + H+ + Nicotinamide adenine dinucleotide phosphate - reduced  (peroxisome/glyoxysome)

131. RE3503 (RE3503N)
   18R-HEPE + O2 -> 5,6-epoxy,18R-HEPE + H2O  (nucleus)
   Genes: Alox5

132. RE3506 (RE3506R)
   Leukotriene B5 + H+ + Nicotinamide adenine dinucleotide phosphate - reduced + O2 -> 20-hydroxy-leukotriene B5 + H2O + Nicotinamide adenine dinucleotide phosphate  (endoplasmic reticulum)
   Genes: (LOC100774306 or LOC100761725 or LOC100772743 or LOC100774306) and Por

133. RE3532 (RE3532M)
   9-deoxy-delta12-PGD2 + Reduced glutathione <-> S-(9-deoxy-delta12-PGD2)-glutathione  (mitochondria)
   Genes: Gstz1 or LOC100750691 or Mgst1

134. RE3533 (RE3533M)
   Prostaglandin J2 + Reduced glutathione <-> S-(PGJ2)-glutathione  (mitochondria)
   Genes: Gstz1 or LOC100750691 or Mgst1

135. RE3554 (RE3554R)
   Prostaglandin A2 + Reduced glutathione <-> S-(PGA2)-glutathione  (endoplasmic reticulum)
   Genes: Mgst3 or Mgst2 or Mgst1

136. RE3557 (RE3557M)
   Prostaglandin A1(1-) + Reduced glutathione <-> S-(PGA1)-glutathione  (mitochondria)
   Genes: Gstz1 or LOC100750691 or Mgst1

137. RE3557 (RE3557R)
   Prostaglandin A1(1-) + Reduced glutathione <-> S-(PGA1)-glutathione  (endoplasmic reticulum)
   Genes: Mgst3 or Mgst2 or Mgst1

138. RE3560 (RE3560C)
   18-CoA-18-oxo-dinorleukotriene B4 + H2O <-> Omega-carboxy-trinor-leukotriene B4 + Coenzyme A + H+  (cytosol)
   Genes: Baat

139. RE3562 (RE3562X)
   ATP + Coenzyme A + LeuktrB4wcooh r <-> 20-CoA-20-oxo-leukotriene B4 + AMP + Diphosphate  (peroxisome/glyoxysome)
   Genes: Slc27a2 or Acsl1 or Acsl6 or Acsl3 or Acsl4 or Acsl5

140. RE3561 (RE3561X)
   20-CoA-20-oxo-leukotriene B4 + O2 -> 18E-20-oxo-20-CoA-LTB4 + Hydrogen peroxide  (peroxisome/glyoxysome)
   Genes: Acox1

141. RE3563 (RE3563X)
   18E-20-oxo-20-CoA-LTB4 + H2O <-> 20-CoA-20-oxo-18R-hydroxyleucotriene B4  (peroxisome/glyoxysome)
   Genes: Ehhadh

142. RE3564 (RE3564X)
   20-CoA-20-oxo-18R-hydroxyleucotriene B4 + Nicotinamide adenine dinucleotide <-> 18,20-dioxo-20-CoA-leukotriene B4 + H+ + Nicotinamide adenine dinucleotide - reduced  (peroxisome/glyoxysome)
   Genes: Ehhadh or Hsd17b4

143. RE3564 (RE3564C)
   20-CoA-20-oxo-18R-hydroxyleucotriene B4 + Nicotinamide adenine dinucleotide <-> 18,20-dioxo-20-CoA-leukotriene B4 + H+ + Nicotinamide adenine dinucleotide - reduced  (cytosol)
   Genes: Hsd17b10

144. RE3571 (RE3571R)
   (8Z,11Z,14Z)-eicosatrienoic acid + 2 O2 -> Prostaglandin G1  (endoplasmic reticulum)
   Genes: Ptgs2

145. RE3572 (RE3572X)
   CoA-20-COOH-18-oxo-LTE4 + H+ + Nicotinamide adenine dinucleotide - reduced <-> 18(R)-hydroxy-20-oxo-20-CoA-LTE4 + Nicotinamide adenine dinucleotide  (peroxisome/glyoxysome)
   Genes: Ehhadh or Hsd17b4

146. RE3578 (RE3578X)
   18E-20-oxo-20-CoA-LTE4 + H2O <-> 18(R)-hydroxy-20-oxo-20-CoA-LTE4  (peroxisome/glyoxysome)
   Genes: Ehhadh

147. RE3573 (RE3573X)
   16,18-oxo-18-CoA-dinor-LTE4 + H+ + Nicotinamide adenine dinucleotide - reduced <-> 16(S)-hydroxy-18-oxo-18-CoA-LTE4 + Nicotinamide adenine dinucleotide  (peroxisome/glyoxysome)
   Genes: Ehhadh or Hsd17b4

148. RE3583 (RE3583X)
   16E-18-oxo-18-CoA-dinor-LTE4 + H2O <-> 16(S)-hydroxy-18-oxo-18-CoA-LTE4  (peroxisome/glyoxysome)
   Genes: Ehhadh

149. RE3586 (RE3586X)
   13E-tetranor-16-oxo-16-CoA-LTE4 + H2O <-> 13E-tetranor-16-carboxy-LTE4 + Coenzyme A + H+  (peroxisome/glyoxysome)
   Genes: LOC100773433 or LOC100761464 or Baat

150. RE3596 (RE3596M)
   12-oxo-20-carboxy-leukotriene B4 + H+ + Nicotinamide adenine dinucleotide phosphate - reduced <-> 12-oxo-10,11-dihydro-20-COOH-LTB4 + Nicotinamide adenine dinucleotide phosphate  (mitochondria)

151. RE3596 (RE3596X)
   12-oxo-20-carboxy-leukotriene B4 + H+ + Nicotinamide adenine dinucleotide phosphate - reduced <-> 12-oxo-10,11-dihydro-20-COOH-LTB4 + Nicotinamide adenine dinucleotide phosphate  (peroxisome/glyoxysome)

152. RE3597 (RE3597X)
   H+ + LeuktrB4wcooh r + Nicotinamide adenine dinucleotide phosphate - reduced <-> 20-COOH-10,11-dihydro-LTB4 + Nicotinamide adenine dinucleotide phosphate  (peroxisome/glyoxysome)

153. RE3485 (RE3485C)
   O2 + Tmndnc c -> 5-hydroperoxy-EPA  (cytosol)

154. RE3486 (RE3486C)
   5-hydroperoxy-EPA <-> Leukotriene A5 + H2O  (cytosol)

155. RE3491 (RE3491C)
   Leukotriene A5 + H2O <-> Leukotriene B5  (cytosol)

156. RE3506 (RE3506C)
   Leukotriene B5 + H+ + Nicotinamide adenine dinucleotide phosphate - reduced + O2 -> 20-hydroxy-leukotriene B5 + H2O + Nicotinamide adenine dinucleotide phosphate  (cytosol)

157. RE3492 (RE3492C)
   Leukotriene A5 + H2O <-> 5,12-dihydroxy-6E-LTB5  (cytosol)

158. RE3495 (RE3495C)
   Leukotriene A5 + Reduced glutathione <-> Leukotriene C5  (cytosol)

159. RE3494 (RE3494C)
   Leukotriene C5 + H2O <-> Leukotriene D5 + L-Glutamate  (cytosol)

160. Gamma-glutamyltransferase (GGT6), EC 2.3.2.-
   L-Glutamate + LeuktrE4 c <-> H2O + LeuktrF4 c  (cytosol)

161. Leukotriene C4 carboxypeptidase (LTC4CP)
   H2O + LeuktrC4 c <-> Glycine + LeuktrF4 c  (cytosol)

162. Leukotriene D4 dipeptidase (LTD4DP), EC 3.4.14.6
   H2O + LeuktrD4 c <-> Glycine + LeuktrE4 c  (cytosol)

163. RE2360 (RE2360C)
   Acetyl-CoA + LeuktrE4 c <-> N-acetyl-leukotriene E4 + Coenzyme A + H+  (cytosol)

164. RE3493 (RE3493C)
   5-hydroperoxy-EPA + 2 H+ <-> 5-HEPE; 5-hydroxyeicosapentaenoate + H2O  (cytosol)

165. RE3502 (RE3502C)
   5-HEPE; 5-hydroxyeicosapentaenoate + Nicotinamide adenine dinucleotide phosphate <-> 5-oxo-EPE + H+ + Nicotinamide adenine dinucleotide phosphate - reduced  (cytosol)
   Genes: LOC100752270 or Chcr2 or 103163344 or Chcr1

166. RE3488 (RE3488C)
   O2 + Tmndnc c -> 15(R)-hydroperoxy-EPE  (cytosol)

167. RE3488 (RE3488X)
   O2 + Tmndnc c -> 15(R)-hydroperoxy-EPE  (peroxisome/glyoxysome)

168. RE2078 (RE2078M)
   Prostge2 c <-> Prostaglandin A2 + H2O  (mitochondria)

169. RE3554 (RE3554M)
   Prostaglandin A2 + Reduced glutathione <-> S-(PGA2)-glutathione  (mitochondria)
   Genes: Gstz1 or LOC100750691 or Mgst1

170. RE3014 (RE3014C)
   H+ + LeuktrB4woh r + Nicotinamide adenine dinucleotide phosphate - reduced + O2 -> 20-dihydroxyleukotriene B4 + H2O + Nicotinamide adenine dinucleotide phosphate  (cytosol)

171. RE3015 (RE3015C)
   20-dihydroxyleukotriene B4 + H+ + Nicotinamide adenine dinucleotide phosphate - reduced + O2 -> 20-trihydroxy-leukotriene-B4 + H2O + Nicotinamide adenine dinucleotide phosphate  (cytosol)

172. RE1978 (RE1978C)
   Anandamide + H2O <-> Arachd c + Ethanolamine  (cytosol)

173. Arachidonate 12-lipoxygenase (ALOX12)
   Arachd c + O2 -> 12HPET c  (cytosol)
   Genes: Alox12

174. Arachidonate 12-lipoxygenase R (ALOX12R), EC 1.13.11.-
   Arachd c + O2 -> 12RHPET c  (cytosol)
   Genes: Alox12b

175. Arachidonate 15-lipoxygenase (ALOX15), EC 1.13.11.33
   Arachd c + O2 -> 15HPET c  (cytosol)
   Genes: Alox15 or Alox15b

176. RE3490 (RE3490C)
   15HPET c <-> 15(S)-HEPE + H2O  (cytosol)

177. Arachidonate 5-lipoxygenase (ALOX5), EC 1.13.11.34
   Arachd c + O2 -> 5HPET c  (cytosol)
   Genes: Alox5

178. Arachidonate 5-lipoxygenase (ALOX52), EC 1.13.11.34
   5HPET c -> H2O + LeuktrA4 c  (cytosol)
   Genes: Alox5

179. Leukotriene A-4 hydrolase (LTA4H), EC 3.3.2.6
   H2O + LeuktrA4 c -> LeuktrB4 c  (cytosol)
   Genes: Lta4h

180. RE3010 (RE3010C)
   LeuktrB4 c + Nicotinamide adenine dinucleotide <-> 12-oxo-leukotriene B4 + H+ + Nicotinamide adenine dinucleotide - reduced  (cytosol)
   Genes: LOC100752270 or Chcr2 or 103163344 or Chcr1

181. RE3430 (RE3430C)
   12-oxo-leukotriene B4 + H+ + Nicotinamide adenine dinucleotide phosphate - reduced <-> 10,11-dihydro-12-oxo-LTB4 + Nicotinamide adenine dinucleotide phosphate  (cytosol)
   Genes: LOC100752270 or Chcr2 or 103163344 or Chcr1

182. RE3432 (RE3432C)
   10,11-dihydro-12-oxo-LTB4 + H+ + Nicotinamide adenine dinucleotide phosphate - reduced <-> 10,11-dihydro-leukotriene B4 + Nicotinamide adenine dinucleotide phosphate  (cytosol)
   Genes: LOC100752270 or Chcr2 or 103163344 or Chcr1

183. RE3446 (RE3446C)
   10,11-dihydro-leukotriene B4 + ATP + Coenzyme A <-> 10,11-dihydro-LTB4-CoA + AMP + Diphosphate  (cytosol)
   Genes: Acsl6

184. RE3431 (RE3431C)
   10,11-dihydro-leukotriene B4 <-> 10,11-dihydro-12-epi-leukotriene B4  (cytosol)

185. RE3434 (RE3434C)
   10,11-dihydro-12-epi-leukotriene B4 + H+ + Nicotinamide adenine dinucleotide phosphate - reduced + O2 -> 20-OH-10,11-dihydro-leukotriene B4 + H2O + Nicotinamide adenine dinucleotide phosphate  (cytosol)

186. RE3436 (RE3436C)
   20-OH-10,11-dihydro-leukotriene B4 + H+ + Nicotinamide adenine dinucleotide phosphate - reduced + O2 -> 10,11-dihydro-20-dihydroxy-LTB4 + H2O + Nicotinamide adenine dinucleotide phosphate  (cytosol)

187. RE3435 (RE3435C)
   10,11-dihydro-20-dihydroxy-LTB4 + H+ + Nicotinamide adenine dinucleotide phosphate - reduced + O2 -> 10,11-dihydro-20-trihydroxy-leukotriene B4 + H2O + Nicotinamide adenine dinucleotide phosphate  (cytosol)

188. RE1818 (RE1818C)
   12-oxo-leukotriene B4 + Reduced glutathione <-> 12-oxo-c-LTB3  (cytosol)

189. RE1819 (RE1819C)
   12-oxo-c-LTB3 + H+ + Nicotinamide adenine dinucleotide phosphate - reduced <-> 10,11-dihydro-12R-hydroxy-leukotriene C4 + Nicotinamide adenine dinucleotide phosphate  (cytosol)
   Genes: LOC100752270 or Chcr2 or 103163344 or Chcr1

190. RE3018 (RE3018C)
   12-oxo-leukotriene B4 + H+ + Nicotinamide adenine dinucleotide phosphate - reduced + O2 -> 12-oxo-20-hydroxy-leukotriene B4 + H2O + Nicotinamide adenine dinucleotide phosphate  (cytosol)

191. RE3019 (RE3019C)
   12-oxo-20-hydroxy-leukotriene B4 + H+ + Nicotinamide adenine dinucleotide phosphate - reduced + O2 -> 12-oxo-20-dihydroxy-leukotriene B4 + H2O + Nicotinamide adenine dinucleotide phosphate  (cytosol)

192. RE3020 (RE3020C)
   12-oxo-20-dihydroxy-leukotriene B4 + H+ + Nicotinamide adenine dinucleotide phosphate - reduced + O2 -> 12-oxo-20-trihydroxy-leukotriene B4 + H2O + Nicotinamide adenine dinucleotide phosphate  (cytosol)

193. RE3022 (RE3022C)
   12-oxo-20-trihydroxy-leukotriene B4 <-> 12-oxo-20-carboxy-leukotriene B4 + H2O + H+  (cytosol)

194. RE3596 (RE3596C)
   12-oxo-20-carboxy-leukotriene B4 + H+ + Nicotinamide adenine dinucleotide phosphate - reduced <-> 12-oxo-10,11-dihydro-20-COOH-LTB4 + Nicotinamide adenine dinucleotide phosphate  (cytosol)
   Genes: LOC100752270 or Chcr2 or 103163344 or Chcr1

195. RE3021 (RE3021C)
   12-oxo-20-dihydroxy-leukotriene B4 <-> 12,20-dioxo-leukotriene B4 + H2O  (cytosol)

196. Prostaglandin G/H synthase (PGS)
   Arachd c + H+ + Nicotinamide adenine dinucleotide phosphate - reduced + 2 O2 -> H2O + Nicotinamide adenine dinucleotide phosphate + Prostgh2 c  (cytosol)
   Genes: Ptgs2 or Ptgs1

197. Prostaglandin-H2 D-isomerase [Precursor] (PGDI), EC 5.3.99.2
   Prostgh2 c <-> Prostgd2 c  (cytosol)
   Genes: Hpgds

198. RE3422 (RE3422C)
   Prostgd2 c <-> 15-deoxy-PGD2 + H2O  (cytosol)

199. Prostaglandin E synthase (PGESc), EC 5.3.99.3
   Prostgh2 c <-> Prostge2 c  (cytosol)
   Genes: Ptges3

200. Carbonyl reductase [NADPH] 1 (CBR2), EC 1.1.1.189
   H+ + Nicotinamide adenine dinucleotide phosphate - reduced + Prostge2 c -> Nicotinamide adenine dinucleotide phosphate + Prostgf2 c  (cytosol)
   Genes: LOC100752270 or Chcr2 or 103163344 or Chcr1

201. RE2067 (RE2067C)
   Prostaglandin PGE2 1-glyceryl ester + H2O <-> Glycerol + H+ + Prostge2 c  (cytosol)

202. RE2068 (RE2068C)
   Prostaglandin PGE2 3-glyceryl ester + H2O <-> Glycerol + H+ + Prostge2 c  (cytosol)

203. RE2069 (RE2069C)
   Prostge2 c <-> Prostaglandin-b2 + H2O  (cytosol)

204. RE3567 (RE3567C)
   Prostaglandin-c2 <-> Prostaglandin-b2  (cytosol)

205. Prostaglandin F2alpha synthase (PTGFS)
   Prostgh2 c + Oxidized thioredoxin -> Prostgf2 c + Reduced thioredoxin  (cytosol)
   Genes: Prxl2b

206. RE1077 (RE1077C)
   Prostgh2 c <-> Malonic dialdehyde + 12S-HHT + H+  (cytosol)

207. RE2070 (RE2070C)
   Prostaglandin PGE2 glyceryl ester <-> Prostaglandin PGB2 glyceryl ester + H2O  (cytosol)

208. RE2080 (RE2080C)
   Prostaglandin J2 <-> 15-deoxy-prostaglandin J2 + H2O  (cytosol)

209. RE3423 (RE3423C)
   Delta12-Prostaglandin J2 <-> 15-deoxy-prostaglandin J2 + H2O  (cytosol)

210. RE3010 (RE3010R)
   LeuktrB4 c + Nicotinamide adenine dinucleotide <-> 12-oxo-leukotriene B4 + H+ + Nicotinamide adenine dinucleotide - reduced  (endoplasmic reticulum)

211. RE1818 (RE1818R)
   12-oxo-leukotriene B4 + Reduced glutathione <-> 12-oxo-c-LTB3  (endoplasmic reticulum)
   Genes: Mgst3 or Mgst2 or Mgst1

212. RE3018 (RE3018R)
   12-oxo-leukotriene B4 + H+ + Nicotinamide adenine dinucleotide phosphate - reduced + O2 -> 12-oxo-20-hydroxy-leukotriene B4 + H2O + Nicotinamide adenine dinucleotide phosphate  (endoplasmic reticulum)
   Genes: (LOC100774306 or LOC100761725 or LOC100772743 or LOC100774306) and Por

213. RE3019 (RE3019R)
   12-oxo-20-hydroxy-leukotriene B4 + H+ + Nicotinamide adenine dinucleotide phosphate - reduced + O2 -> 12-oxo-20-dihydroxy-leukotriene B4 + H2O + Nicotinamide adenine dinucleotide phosphate  (endoplasmic reticulum)
   Genes: (LOC100774306 or LOC100761725 or LOC100772743 or LOC100774306) and Por

214. RE3020 (RE3020R)
   12-oxo-20-dihydroxy-leukotriene B4 + H+ + Nicotinamide adenine dinucleotide phosphate - reduced + O2 -> 12-oxo-20-trihydroxy-leukotriene B4 + H2O + Nicotinamide adenine dinucleotide phosphate  (endoplasmic reticulum)
   Genes: (LOC100774306 or LOC100761725 or LOC100772743 or LOC100774306) and Por

215. RE3308 (RE3308C)
   5-oxo-6E-12-epi-leukotriene B4 + H+ + Nicotinamide adenine dinucleotide phosphate - reduced <-> 6,7-dihydro-5-oxo-12-epi-leukotriene B + Nicotinamide adenine dinucleotide phosphate  (cytosol)

216. RE3345 (RE3345C)
   6,7-dihydro-5-oxo-12-epi-leukotriene B + ATP + Coenzyme A <-> 5-oxo-12(S)-hydroxy-eicosa-8E,10E,14Z-trienoyl-CoA + AMP + Diphosphate  (cytosol)
   Genes: Acsl6

217. RE3308 (RE3308R)
   5-oxo-6E-12-epi-leukotriene B4 + H+ + Nicotinamide adenine dinucleotide phosphate - reduced <-> 6,7-dihydro-5-oxo-12-epi-leukotriene B + Nicotinamide adenine dinucleotide phosphate  (endoplasmic reticulum)

218. RE3335 (RE3335R)
   6,7-dihydro-5-oxo-12-epi-leukotriene B + ATP + Coenzyme A <-> 5-oxo-12(R)-hydroxy-eicosa-8E,10E,14Z-trienoyl-CoA + AMP + Diphosphate  (endoplasmic reticulum)
   Genes: Slc27a2 or Acsl1 or Acsl6 or Acsl3 or Acsl4 or Acsl5

219. RE3345 (RE3345R)
   6,7-dihydro-5-oxo-12-epi-leukotriene B + ATP + Coenzyme A <-> 5-oxo-12(S)-hydroxy-eicosa-8E,10E,14Z-trienoyl-CoA + AMP + Diphosphate  (endoplasmic reticulum)
   Genes: Slc27a2 or Acsl1 or Acsl6 or Acsl3 or Acsl4 or Acsl5

220. RE3310 (RE3310C)
   6,7-dihydro-leukotriene B4 + Nicotinamide adenine dinucleotide phosphate <-> 6,7-dihydro-5-oxo-leukotriene B4 + H+ + Nicotinamide adenine dinucleotide phosphate - reduced  (cytosol)

221. RE3335 (RE3335C)
   6,7-dihydro-5-oxo-leukotriene B4 + ATP + Coenzyme A <-> 5-oxo-12(R)-hydroxy-eicosa-8E,10E,14Z-trienoyl-CoA + AMP + Diphosphate  (cytosol)
   Genes: Acsl6

222. RE3310 (RE3310R)
   6,7-dihydro-leukotriene B4 + Nicotinamide adenine dinucleotide phosphate <-> 6,7-dihydro-5-oxo-leukotriene B4 + H+ + Nicotinamide adenine dinucleotide phosphate - reduced  (endoplasmic reticulum)

223. RE3421 (RE3421M)
   Prostaglandin J2 <-> Delta12-Prostaglandin J2  (mitochondria)

224. RE3534 (RE3534M)
   Delta12-Prostaglandin J2 + Reduced glutathione <-> S-(9-deoxy-delta9,12-PGD2)-glutathione  (mitochondria)
   Genes: Gstz1 or LOC100750691 or Mgst1

225. RE3496 (RE3496C)
   PGH3 <-> Prostaglandin E3  (cytosol)

226. RE3498 (RE3498R)
   15(R)-HEPE + O2 -> 5(S),6(S)-epoxy-15(R)-HEPE + H2O  (endoplasmic reticulum)

227. RE3500 (RE3500R)
   5(S),6(S)-epoxy-15(R)-HEPE + H2O <-> 15-epi-lipoxin B5  (endoplasmic reticulum)
   Genes: LOC100758590

228. RE3501 (RE3501R)
   5(S),6(S)-epoxy-15(R)-HEPE + H2O <-> 15-epi-lipoxin A5  (endoplasmic reticulum)
   Genes: LOC100758590

229. RE3503 (RE3503C)
   18R-HEPE + O2 -> 5,6-epoxy,18R-HEPE + H2O  (cytosol)

230. RE3499 (RE3499C)
   5,6-epoxy,18R-HEPE + H2O <-> 5,12,18R-TriHEPE  (cytosol)

231. RE3532 (RE3532C)
   9-deoxy-delta12-PGD2 + Reduced glutathione <-> S-(9-deoxy-delta12-PGD2)-glutathione  (cytosol)

232. RE3537 (RE3537C)
   S-(9-deoxy-delta12-PGD2)-glutathione + H+ + Nicotinamide adenine dinucleotide phosphate - reduced <-> S-(11-hydroxy-9-deoxy-delta12-PGD2)-glutathione + Nicotinamide adenine dinucleotide phosphate  (cytosol)

233. RE3533 (RE3533C)
   Prostaglandin J2 + Reduced glutathione <-> S-(PGJ2)-glutathione  (cytosol)

234. RE3534 (RE3534C)
   Delta12-Prostaglandin J2 + Reduced glutathione <-> S-(9-deoxy-delta9,12-PGD2)-glutathione  (cytosol)

235. RE3536 (RE3536C)
   S-(9-deoxy-delta9,12-PGD2)-glutathione + H+ + Nicotinamide adenine dinucleotide phosphate - reduced <-> S-(11-OH-9-deoxy-delta9,12-PGD2)-glutathione + Nicotinamide adenine dinucleotide phosphate  (cytosol)

236. RE3550 (RE3550X)
   H+ + LeuktrE4 c + Nicotinamide adenine dinucleotide phosphate - reduced + O2 -> 20-hydroxy-leukotriene E4(1-) + H2O + Nicotinamide adenine dinucleotide phosphate  (peroxisome/glyoxysome)

237. RE3551 (RE3551X)
   20-hydroxy-leukotriene E4(1-) + Nicotinamide adenine dinucleotide <-> 20-oxo-leukotriene E4 + H+ + Nicotinamide adenine dinucleotide - reduced  (peroxisome/glyoxysome)

238. RE3552 (RE3552X)
   20-oxo-leukotriene E4 + H2O + Nicotinamide adenine dinucleotide <-> 20-COOH-leukotriene E4 + 2 H+ + Nicotinamide adenine dinucleotide - reduced  (peroxisome/glyoxysome)

239. RE3577 (RE3577X)
   20-COOH-leukotriene E4 + ATP + Coenzyme A <-> CoA-20-COOH-LTE4 + AMP + Diphosphate  (peroxisome/glyoxysome)
   Genes: Slc27a2 or Acsl1 or Acsl6 or Acsl3 or Acsl4 or Acsl5

240. RE3576 (RE3576X)
   CoA-20-COOH-LTE4 + O2 -> 18E-20-oxo-20-CoA-LTE4 + Hydrogen peroxide  (peroxisome/glyoxysome)
   Genes: Acox1

241. RE3554 (RE3554C)
   Prostaglandin A2 + Reduced glutathione <-> S-(PGA2)-glutathione  (cytosol)

242. RE3566 (RE3566C)
   Prostaglandin A2 <-> Prostaglandin-c2  (cytosol)

243. RE3570 (RE3570C)
   15-hydroperoxyeicosa-8Z,11Z,13E-trienoate + 2 H+ <-> 15-hydroxy-(8Z,11Z,13E)-eicosatrienoate + H2O  (cytosol)

244. RE3571 (RE3571C)
   (8Z,11Z,14Z)-eicosatrienoic acid + 2 O2 -> Prostaglandin G1  (cytosol)